Cola (uditakankananonononono/mega27-02-virtual-cell): genome-scale metabolic model of an organism or community that the file does not name
File Cola.xml.gz in the GitHub repository uditakankananonononono/mega27-02-virtual-cell.

The model has 2594 reactions, 1677 metabolites and 910 genes. Metabolites by compartment: cytosol 1066, extracellular space 315, periplasm 296.
The model file names no subsystems; reactions are grouped by the subsystem or pathway that their identifiers have in BiGG, VMH, KEGG or MetaCyc, so a group may be only a fragment of its pathway.

Subsystems (reactions, genes):
- Reactions with no subsystem: 328, 14
- Transport, Inner Membrane: 212, 72
- Transport: 135, 76
- Cofactor and Prosthetic Group Biosynthesis: 123, 122
- Alternate Carbon Metabolism: 117, 89
- Transport, Outer Membrane Porin: 115, 4
- Nucleotide Salvage Pathway: 111, 66
- Glycerophospholipid metabolism: 100, 17
- Transport, Outer Membrane: 90, 14
- PHAs Metabolism: 78, 3
- Inorganic Ion Transport and Metabolism: 58, 32
- Cell Envelope Biosynthesis: 48, 31
- Membrane Lipid Metabolism: 41, 16
- Nucleotide Metabolism: 37, 10
- Fatty Acid Metabolism: 36, 2
- Murein Recycling: 35, 23
- Arginine and proline metabolism: 35, 31
- Transport, extracellular: 33, 26
- Amino Acid Metabolism: 31, 8
- Purine and Pyrimidine Biosynthesis: 26, 27
- Valine, leucine, and isoleucine metabolism: 24, 20
- Methionine Metabolism: 23, 23
- Transport, ABC system: 21, 4
- Tyrosine, Tryptophan, and Phenylalanine Metabolism: 21, 24
- Glycolysis / Gluconeogenesis: 20, 35
- Oxidative Phosphorylation: 20, 31
- Alternate Carbon and Nitrogen source, Dipeptide Metabolism: 19, 2
- Cysteine Metabolism: 17, 22
- Glycine and Serine Metabolism: 16, 18
- Murein Biosynthesis: 16, 8
- Transport, solvent extrusion: 16, 8
- Threonine and Lysine Metabolism: 16, 21
- Exchange and demand reactions: 15, 0
- Amino acids and related molecules: 15, 7
- Nitrogen metabolism: 14, 12
- Pentose phosphate pathway: 14, 20
- Cofactor and Prosthetic Group Metabolism: 14, 17
- Butanoate metabolism: 13, 13
- Citric Acid Cycle: 13, 16
- Folate Metabolism: 13, 17
- Histidine metabolism: 13, 17
- Pyruvate metabolism: 12, 9
- Lysine metabolism: 12, 6
- Lipids: 11, 10
- ATP-driven transport: 11, 5
- Aromatic Compound degradation: 11, 2
- Lipid Metabolism: 10, 6
- Valine, leucine and isoleucine degradation: 10, 12
- Secondary transporters: 9, 6
- Xenobiotic tolerance: 9, 3
- Carbohydrates and related molecules: 8, 4
- Purine metabolism: 8, 5
- Glutamate metabolism: 8, 10
- Metabolite Repair: 8, 2
- Central Metabolism: 7, 12
- Alternate Carbon and Nitrogen source, D Amino acids Metabolism: 7, 1
- 4 hydroxyphenylacetate catabolism: 7, 1
- Tyrosine metabolism: 7, 4
- Fructose and mannose metabolism: 7, 5
- Propanoate metabolism: 7, 4
- Iron uptake and metabolism: 7, 6
- Pyrimidine metabolism: 7, 4
- Alternate Carbon and Nitrogen source, Amines and Polyamines Metabolism: 7, 3
- Fatty acid activation: 7, 1
- Aromatic Compounds Degradation, Nicotinic acid pathway: 6, 2
- Fatty Acid Degradation: 6, 5
- Selenoamino acid metabolism: 6, 4
- Alanine and Aspartate Metabolism: 6, 10
- Energy Metabolism: 6, 9
- NAD Metabolism: 6, 7
- Vitamins and Cofactor Biosynthesis: 5, 3
- Tryptophan metabolism: 5, 5
- Starch and sucrose metabolism: 5, 4
- Glyoxylate and dicarboxylate metabolism: 5, 7
- Glyoxylate Metabolism: 5, 2
- Xylan Metabolism: 5, 5
- Anaplerotic Reactions: 5, 7
- Aromatic Compounds Degradation, B Ketoadipate pathway: 4, 2
- Other Amino Acid Metabolism: 4, 4
- Lysine biosynthesis: 4, 3
- Transport of unknown mechanism: 4, 0
- TCA cycle: 4, 6
- Glycine, serine and threonine metabolism: 4, 7
- Methylglyoxal Metabolism: 4, 9
- Phenylalanine, tyrosine and tryptophan biosynthesis: 4, 4
- Sulfur metabolism: 4, 5
- Pyrimidine catabolism: 4, 3
- Heavy Metal Tolerance: 4, 2
- Galactose metabolism: 4, 2
- Fatty acid synthesis: 4, 4
- Phosphonate and phosphate metabolism: 4, 1
- Alternate Carbon, Ascorbate and Aldarate Metabolism: 3, 1
- Riboflavin metabolism: 3, 5
- Nucleotides: 3, 4
- Phosphonate and phosphinate metabolism: 3, 1
- Carbohydrate Metabolism: 3, 3
- Folate biosynthesis: 3, 3
- One carbon pool by folate: 3, 2
- Terpenoid backbone biosynthesis: 3, 2
- Polyprenyl Metabolism: 3, 1
- Glutathione metabolism: 3, 2
- Vitamin B6 metabolism: 3, 2
- Phenylalanine metabolism: 3, 3
- Pantothenate and CoA biosynthesis: 2, 1
- Benzoate degradation: 2, 1
- Nucleotides and nucleic acids: 2, 2
- aminophosphonate metabolism: 2, 1
- Purine metabolism (De novo): 2, 1
- Arabinogalactan biosynthesis: 2, 1
- Stickland Reaction: 2, 1
- Glycerolipid metabolism: 2, 5
- Lysine degradation: 2, 1
- ROS Detoxification: 2, 3
- Sulfite metabolism: 2, 1
- Membrane bioenergetics: 2, 2
- Glycolysis: 2, 2
- Energy Production and Conversion: 2, 2
- Glucan Metabolism: 2, 3
- Mannan Metabolism: 2, 1
- Channel-type facilitator: 2, 5
- Biomass and maintenance functions: 2, 2
- Inorganic polyphosphates metabolism: 2, 1
- Alternate Carbon: 1, 1
- Ubiquinone and other terpenoid-quinone biosynthesis: 1, 2
- Urea cycle and metabolism of amino groups: 1, 1
- PHB byosynthesis: 1, 0
- Pentose and glucuronate interconversions: 1, 1
- Alternate Carbon, Butanediol Metabolism: 1, 2
- Coenzymes and prosthetic groups: 1, 2
- IMP Biosynthesis: 1, 2
- 1 2 Propanediol Catabolism: 1, 1
- Redox Metabolism: 1, 1
- Cofactor and Prosthetic Group Biosynthesis, Pantothenate and CoA Biosynthesis: 1, 1
- Cell Envelope Biosynthesis, Cellulose Metabolism: 1, 1
- Cellulose Metabolism: 1, 0
- Other function: 1, 0
- Oxidoreduction of electron transfer metabolites: 1, 1
- Alternate Carbon and Nitrogen source, Ectoine Metabolism: 1, 0
- Phenylacetyl-CoA pathway: 1, 2
- Beta oxidation of unsaturated fatty acids: 1, 0
- Phosphate and sulfur: 1, 0
- Photosynthesis: 1, 0
- Vitamin B12 and protoheme metabolism: 1, 1
- Membrane Metabolism: 1, 0
- Putative Transporters: 1, 0
- Amino acid metabolism: Alanine, Aspartate and Glutamate metabolism: 1, 1
- Photorespiration/Glyoxylate Degredation: 1, 1
- Diffusion: 1, 0
- Cholesterol metabolism: 1, 0
- Heme Degradation: 1, 0
- Citrate cycle (TCA cycle): 1, 1
- Fatty acid elongation: 1, 4
- L-alpha-aminoadipic acid (L-AAA) biosynthesis: 1, 0
- Respiratory chain: 1, 1
- Laminarine Metabolism: 1, 2
- Cysteine and methionine metabolism: 1, 2
- beta-Alanine metabolism: 1, 2
- NO3 transport: 1, 1
- Nitrite metabolism: 1, 1
- Aromatic Acid Breakdown: 1, 1
- D-Arginine and D-ornithine metabolism: 1, 2
- Porphyrin and chlorophyll metabolism: 1, 1
- Gluconeogenesis: 1, 1
- Aromatic Compounds Degradation, Homogentisate pathway: 1, 1
- CoA Biosynthesis: 1, 1
- Translation: 1, 1
- Pyridoxine Metabolism: 1, 1
- Raffinose Metabolism: 1, 1
- Alternate Carbon source: 1, 1
- Alanine, aspartate and glutamate metabolism: 1, 1
- MAL transport: 1, 0
- SUC transport: 1, 0
- Thiamine metabolism: 1, 1
- PEP-dependent transporter: 1, 0
- Aminosugar metabolism: 1, 2
- Cell Wall/Membrane/Envelope Metabolism: 1, 1

Biomass reaction Biomass reaction: 0.000223 10-Formyltetrahydrofolate + 0.513689 L-Alanine + 0.000223 S-Adenosyl-L-methionine + 0.295792 L-Arginine + 0.241055 L-Asparagine + 0.241055 L-Aspartate + 54.1248 ATP + 0.005205 Calcium + 0.005205 Chloride + 0.000576 Coenzyme A + 0.0001 Co2+ + 0.133508 CTP + 0.000709 Copper + 0.09158 L-Cysteine + 0.026166 DATP + 0.027017 DCTP + 0.027017 DGTP + 0.026166 DTTP + 0.000223 Flavin adenine dinucleotide oxidized + 0.006715 Fe2+ + 0.007808 Iron (Fe3+) + 0.26316 L-Glutamine + 0.26316 L-Glutamate + 0.612638 Glycine + 0.215096 GTP + 48.6015 H2O + 0.094738 L-Histidine + 0.290529 L-Isoleucine + 0.195193 Potassium + 0.450531 L-Leucine + 0.343161 L-Lysine + 0.153686 L-Methionine + 0.008675 Magnesium + 0.000223 5,10-Methylenetetrahydrofolate + 0.000691 Manganese + 0.0001 Menaquinol 8 + 0.001831 Nicotinamide adenine dinucleotide + 0.000447 Nicotinamide adenine dinucleotide phosphate + 0.185265 L-Phenylalanine + 0.221055 L-Proline + 0.000223 Pyridoxal 5'-phosphate + 0.000223 Riboflavin C17H20N4O6 + 0.215792 L-Serine + 0.004338 Sulfate + 0.000223 5,6,7,8-Tetrahydrofolate + 0.000223 Thiamine diphosphate + 0.253687 L-Threonine + 0.056843 L-Tryptophan + 0.137896 L-Tyrosine + 0.1 Undecaprenyl-diphospho-N-acetylmuramoyl-(N-acetylglucosamine)-L-ala-D-glu-meso-2,6-diaminopimeloyl-D-ala-D-ala + 0.144104 UTP + 0.423162 L-Valine + 0.000341 Zinc => 53.95 ADP + 53.95 H+ + 53.9457 Phosphate + 0.773903 Diphosphate